Beta oxidation of di-unsaturated fatty acids (n-6) (mitochondrial) in Homo sapiens
Subsystem of blankName (saracardoso/Metabolic_Models), a genome-scale metabolic model of Homo sapiens. It holds 19 reactions and 16 genes.

1. MAR03275, EC 1.3.8.7, 1.3.8.8, 1.3.8.9, 1.3.99.-
   FAD + linoleoyl-CoA -> FADH2 + trans,cis,cis-2,9,12-octadecatrienoyl-CoA  (mitochondria)
   Genes: ACADVL or ACADL or ACADM or ACAD9
   Evidence: PMID 8973539, 10407780, 11356167

2. MAR03277, EC 4.2.1.17
   H2O + trans,cis,cis-2,9,12-octadecatrienoyl-CoA -> (3S)-3-hydroxylinoleoyl-CoA  (mitochondria)
   Genes: HADHA and EHHADH and ECHS1
   Evidence: PMID 9920399, 10407780, 7923814, 9568246

3. MAR03278, EC 1.1.1.35, 1.1.1.211
   (3S)-3-hydroxylinoleoyl-CoA + NAD+ -> 3-oxolinoleoyl-CoA + H+ + NADH  (mitochondria)
   Genes: HSD17B10 and HADHA and HADH
   Evidence: PMID 7846063

4. MAR03279, EC 2.3.1.16, 1.1.1.211
   3-oxolinoleoyl-CoA + CoA -> acetyl-CoA + cis,cis-palmito-7,10-dienoyl-CoA  (mitochondria)
   Genes: HADHA and HADHB and ACAA2
   Evidence: PMID 10407780, 9920399, 7923814, 9568246

5. MAR03280, EC 1.3.8.7, 1.3.8.8, 1.3.8.9, 1.3.99.-
   cis,cis-palmito-7,10-dienoyl-CoA + FAD -> FADH2 + trans,cis,cis-2,7,10-hexadecatrienoyl-CoA  (mitochondria)
   Genes: ACADVL or ACADL or ACADM or ACAD9
   Evidence: PMID 8973539, 10407780, 11356167

6. MAR03281, EC 4.2.1.17
   H2O + trans,cis,cis-2,7,10-hexadecatrienoyl-CoA -> (3S)-3-hydroxy-cis,cis-palmito-7,10-dienoyl-CoA  (mitochondria)
   Genes: HADHA and EHHADH and ECHS1
   Evidence: PMID 9920399, 9568246, 7923814, 10407780, 7775433, 10407780

7. MAR03282, EC 1.1.1.35, 1.1.1.211
   (3S)-3-hydroxy-cis,cis-palmito-7,10-dienoyl-CoA + NAD+ -> 3-oxo-cis,cis-7,10-hexadecadienoyl-CoA + H+ + NADH  (mitochondria)
   Genes: HSD17B10 and HADHA and HADH
   Evidence: PMID 10407780, 7775433

8. MAR03283, EC 2.3.1.16, 1.1.1.211
   3-oxo-cis,cis-7,10-hexadecadienoyl-CoA + CoA -> acetyl-CoA + cis,cis-myristo-5,8-dienoyl-CoA  (mitochondria)
   Genes: HADHA and HADHB and ACAA2
   Evidence: PMID 10407780, 9568246, 7923814, 9920399, 7775433, 10407780

9. MAR03284, EC 1.3.8.7, 1.3.8.8, 1.3.8.9, 1.3.99.-
   cis,cis-myristo-5,8-dienoyl-CoA + FAD -> FADH2 + trans-2-cis,cis-5,8-tetradecatrienoyl-CoA  (mitochondria)
   Genes: ACADVL or ACADL or ACADM or ACAD9
   Evidence: PMID 8973539, 10407780, 11356167 Closed in the default model.

10. MAR03285, EC 4.2.1.17
   H2O + trans-2-cis,cis-5,8-tetradecatrienoyl-CoA -> 3(S)-hydroxy-(5Z,8Z)-tetradecadienoyl-CoA  (mitochondria)
   Genes: HADHA and EHHADH and ECHS1

11. MAR03286, EC 1.1.1.35, 1.1.1.211
   3(S)-hydroxy-(5Z,8Z)-tetradecadienoyl-CoA + NAD+ -> 3-oxo-cis,cis-5,8-tetradecadienoyl-CoA + H+ + NADH  (mitochondria)
   Genes: HSD17B10 and HADHA and HADH

12. MAR03287, EC 2.3.1.16, 1.1.1.211
   3-oxo-cis,cis-5,8-tetradecadienoyl-CoA + CoA -> acetyl-CoA + cis,cis-3,6-dodecadienoyl-CoA  (mitochondria)
   Genes: HADHA and HADHB and ACAA2

13. MAR03288, EC 5.3.3.8, 5.3.3.-
   cis,cis-3,6-dodecadienoyl-CoA -> trans,cis-lauro-2,6-dienoyl-CoA  (mitochondria)
   Genes: ECH1 or ECI1 or ECI2 or EHHADH
   Evidence: PMID 10407780

14. MAR03290, EC 4.2.1.17
   H2O + trans,cis-lauro-2,6-dienoyl-CoA -> (3S)-3-hydroxydodec-cis-6-enoyl-CoA  (mitochondria)
   Genes: HADHA and EHHADH and ECHS1
   Evidence: PMID 9920399, 10407780, 7923814, 9568246

15. MAR03292, EC 1.1.1.35, 1.1.1.211
   (3S)-3-hydroxydodec-cis-6-enoyl-CoA + NAD+ -> 3-oxolaur-6-cis-enoyl-CoA + H+ + NADH  (mitochondria)
   Genes: HSD17B10 and HADHA and HADH

16. MAR03293, EC 2.3.1.16, 1.1.1.211
   3-oxolaur-6-cis-enoyl-CoA + CoA -> 4-cis-decenoyl-CoA + acetyl-CoA  (mitochondria)
   Genes: HADHA and HADHB and ACAA2
   Evidence: PMID 7923814, 9920399, 10407780, 9568246

17. MAR03294, EC 1.3.8.7, 1.3.8.8, 1.3.8.9, 1.3.99.-
   4-cis-decenoyl-CoA + FAD -> 2-trans-4-cis-decadienoyl-CoA + FADH2  (mitochondria)
   Genes: ACADVL or ACADL or ACADM or ACAD9
   Evidence: PMID 8973539, 10407780, 11356167 Closed in the default model.

18. MAR03296, EC 1.3.1.34
   2-trans-4-cis-decadienoyl-CoA + H+ + NADH -> NAD+ + trans-3-decenoyl-CoA  (mitochondria)
   Genes: DECR1 or DECR2
   Evidence: PMID 7775433, 11356164

19. MAR03298, EC 5.3.3.8
   (2E)-decenoyl-CoA <-> trans-3-decenoyl-CoA  (mitochondria)
   Genes: ECI1 or ECI2
   Evidence: PMID 11356164, 7775433

Genes: ACADVL, ACADL, ACADM, ACAD9, HADHA, EHHADH, ECHS1, HSD17B10, HADH, HADHB, ACAA2, ECH1, ECI1, ECI2, DECR1, DECR2